AGORA2 Escherichia coli PA19: Starch and sucrose metabolism
Organism: Escherichia coli PA19
20 reactions and 14 genes.

1. Amylomaltase (maltotriose), EC 2.4.1.25
   Maltose + maltotriose → D-glucose + Maltotetraose  (cytosol)
   Genes: BB98_RS05355

2. Maltose phosphorylase, EC 2.4.1.8
   Maltose + hydrogenphosphate ⇌ beta D-Glucose 1-phosphate + D-glucose  (cytosol)
   Genes: BB98_RS15665 and BB98_RS15665

3. alpha,alpha-Trehalose:orthophosphate beta-D-glucosyltransferase, EC 2.4.1.64
   hydrogenphosphate + Trehalose ⇌ beta D-Glucose 1-phosphate + D-glucose  (cytosol)
   Genes: BB98_RS15665 and BB98_RS15665

4. Amylomaltase (maltotetraose), EC 2.4.1.25
   Maltose + Maltotetraose → D-glucose + maltopentaose  (cytosol)
   Genes: BB98_RS05355

5. Amylomaltase (maltopentaose), EC 2.4.1.25
   Maltose + maltopentaose → D-glucose + Maltohexaose  (cytosol)
   Genes: BB98_RS05355

6. Amylomaltase (maltohexaose), EC 2.4.1.25
   Maltose + Maltohexaose → D-glucose + maltoheptaose  (cytosol)
   Genes: BB98_RS05355

7. Maltodextrin phosphorylase (maltoheptaose), EC 2.4.1.1
   maltoheptaose + hydrogenphosphate ⇌ D-Glucose 1-phosphate + Maltohexaose  (cytosol)
   Genes: BB98_RS05350

8. Maltodextrin phosphorylase (maltopentaose), EC 2.4.1.1
   maltopentaose + hydrogenphosphate ⇌ D-Glucose 1-phosphate + Maltotetraose  (cytosol)
   Genes: BB98_RS05350

9. Maltodextrin phosphorylase (maltohexaose), EC 2.4.1.1
   Maltohexaose + hydrogenphosphate ⇌ D-Glucose 1-phosphate + maltopentaose  (cytosol)
   Genes: BB98_RS05350

10. 1,4-beta-D-Glucan glucohydrolase, reversible, EC 3.2.1.21
   cellobiose + Water ⇌ 2 beta D-glucose  (cytosol)
   Genes: BB98_RS11435

11. glycogen synthase (ADPGlc), EC 2.4.1.21
   ADP alpha-D-glucoside(2-) → ADP + Glycogen + proton  (cytosol)
   Genes: BB98_RS05275

12. glycogen phosphorylase
   Glycogen + hydrogenphosphate → D-Glucose 1-phosphate  (cytosol)
   Genes: BB98_RS05350 or BB98_RS05280

13. Alpha-Glucosidase, EC 3.2.1.20
   Water + Maltose → 2 D-glucose  (cytosol)
   Genes: BB98_RS21220

14. maltose-6-phosphate hydrolase, EC 3.2.1.122
   Water + Maltose 6-phosphate → D-Glucose 6-phosphate + D-glucose  (cytosol)
   Genes: BB98_RS03665

15. alpha,alpha-trehalose-phosphate synthase (UDP-forming), EC 2.4.1.15
   D-Glucose 6-phosphate + UDPglucose → proton + alpha,alpha-Trehalose 6-phosphate + UDP  (cytosol)
   Genes: BB98_RS13140

16. trehalose-6-phosphate hydrolase, EC 3.2.1.93
   Water + alpha,alpha-Trehalose 6-phosphate → D-Glucose 6-phosphate + D-glucose  (cytosol)
   Genes: BB98_RS00600

17. trehalose-phosphatase, EC 3.1.3.12
   Water + alpha,alpha-Trehalose 6-phosphate → hydrogenphosphate + Trehalose  (cytosol)
   Genes: BB98_RS13135

18. Alpha, Alpha-Trehalase, EC 3.2.1.28
   Water + Trehalose → 2 D-glucose  (cytosol)
   Genes: BB98_RS04650

19. maltose O-acetyltransferase, EC 2.3.1.79
   Acetyl-CoA + Maltose ⇌ Acetyl-maltose + Coenzyme A  (cytosol)
   Genes: BB98_RS20930

20. UDPglucose Pyrophosphohydrolase, EC 3.6.1.45, 3.6.1.8, 3.6.1.9
   Water + UDPglucose → D-Glucose 1-phosphate + 2 proton + UMP  (cytosol)
   Genes: BB98_RS20825

Genes: BB98_RS05355, BB98_RS11435, BB98_RS05350, BB98_RS05280, BB98_RS05275, BB98_RS21220, BB98_RS03665, BB98_RS20930, BB98_RS15665, BB98_RS00600, BB98_RS13135, BB98_RS13140, BB98_RS04650, BB98_RS20825